Gut microbiome atlas model msp_0473c: Alanine, aspartate and glutamate metabolism
Organism: [Clostridium] sp. 2789STDY5834874 & sp. 2789STDY5608885 (metagenomic species pangenome msp_0473c)
15 reactions.
The model file names no subsystems; reactions are grouped by the subsystem or pathway that their identifiers have in BiGG, VMH, KEGG or MetaCyc, so a group may be only a fragment of its pathway.

1. 2-Oxoglutaramate amidohydrolase (rxn00200), EC 3.5.1.3
   H2O + 2-Oxoglutaramate => NH3 + 2-Oxoglutarate  (cytosol)

2. L-glutamate:NAD+ oxidoreductase (transaminating) (rxn00069), EC 1.4.1.14
   NADH + 2-Oxoglutarate + L-Glutamine + H+ => NAD + 2 L-Glutamate  (cytosol)

3. L-Glutamate:ammonia ligase (ADP-forming) (rxn00187), EC 6.3.1.2
   ATP + NH3 + L-Glutamate => ADP + Phosphate + L-Glutamine + H+  (cytosol)

4. L-Glutamate:NADP+ oxidoreductase (transaminating) (rxn00085), EC 1.4.1.13
   NADPH + 2-Oxoglutarate + L-Glutamine + H+ => NADP + 2 L-Glutamate  (cytosol)

5. L-Glutamate 1-carboxy-lyase (rxn00194), EC 4.1.1.15, 4.1.1.19
   L-Glutamate + H+ => CO2 + GABA  (cytosol)

6. 4-Aminobutanoate:2-oxoglutarate aminotransferase (rxn01204), EC 2.6.1.19
   2-Oxoglutarate + GABA <=> L-Glutamate + 4-Oxobutanoate  (cytosol)

7. L-Aspartate:2-oxoglutarate aminotransferase (rxn00260), EC 2.6.1.1
   2-Oxoglutarate + L-Aspartate <=> L-Glutamate + Oxaloacetate  (cytosol)

8. L-Glutamine amidohydrolase (rxn00189), EC 3.5.1.2, 3.5.1.38, 6.3.5.5
   H2O + L-Glutamine => NH3 + L-Glutamate  (cytosol)

9. L-Glutamate:NADP+ oxidoreductase (deaminating) (rxn00184), EC 1.4.1.3, 1.4.1.4
   NADPH + NH3 + 2-Oxoglutarate + H+ => H2O + NADP + L-Glutamate  (cytosol)

10. 2-Oxosuccinamate amidohydrolase (rxn00254), EC 3.5.1.3
   H2O + 2-Oxosuccinamate => NH3 + Oxaloacetate  (cytosol)

11. L-Asparagine amidohydrolase (rxn00342), EC 3.5.1.1, 3.5.1.38
   H2O + L-Asparagine => NH3 + L-Aspartate  (cytosol)

12. L-Aspartic acid:oxygen oxidoreductase (deaminating) (rxn00262), EC 1.4.3.2, 1.4.3.16
   H2O + O2 + L-Aspartate => NH3 + H2O2 + Oxaloacetate  (cytosol)

13. L-Aspartate ammonia-lyase (rxn00347), EC 3.5.1.38, 4.3.1.1
   L-Aspartate => NH3 + Fumarate  (cytosol)

14. L-Citrulline:L-aspartate ligase (AMP-forming) (rxn01434), EC 6.3.4.5
   ATP + L-Aspartate + Citrulline <=> PPi + AMP + L-Argininosuccinate  (cytosol)

15. N-(L-Argininosuccinate) arginie-lyase (rxn00802), EC 4.3.2.1
   L-Argininosuccinate => L-Arginine + Fumarate  (cytosol)